Methylglyoxal Metabolism in Salmonella enterica subsp enterica serovar Typhi str CT18
Subsystem of EMBL GEMs Salmonella enterica subsp enterica serovar Typhi str CT18, a genome-scale metabolic model of Salmonella enterica subsp enterica serovar Typhi str CT18. It holds 6 reactions and 12 genes.
The model file names no subsystems; reactions are grouped by the subsystem or pathway that their identifiers have in BiGG, VMH, KEGG or MetaCyc, so a group may be only a fragment of its pathway.

- Dihydroxyacetone phosphate => Methylglyoxal + Phosphate in the cytosol. Methylglyoxal synthase (EC 4.2.3.3), encoded by NP_455574.1 or YP_008991989.1 (can also be spontaneous).
- H+ + Methylglyoxal + Nicotinamide adenine dinucleotide phosphate - reduced => Acetol + Nicotinamide adenine dinucleotide phosphate in the cytosol. Aldose reductase (methylglyoxal) (EC 1.1.1.-), encoded by NP_454858.1 or NP_455015.1 or NP_456091.1 or NP_456223.1 or NP_456949.1.
- H+ + Methylglyoxal + Nicotinamide adenine dinucleotide - reduced => D-Lactaldehyde + Nicotinamide adenine dinucleotide in the cytosol. D-Lactaldehyde:NAD+ 1-oxidoreductase (EC 1.1.1.79), encoded by NP_457944.1.
- H+ + D-Lactaldehyde + Nicotinamide adenine dinucleotide - reduced <=> (R)-Propane-1,2-diol + Nicotinamide adenine dinucleotide in the cytosol. Lacaldehyde reductase (R-propane-1,2-diol forming) (EC 1.1.1.77), encoded by NP_457368.1.
- Reduced glutathione + Methylglyoxal => (R)-S-Lactoylglutathione in the cytosol. Lactoylglutathione lyase (EC 4.4.1.5), encoded by NP_456095.1.
- H2O + (R)-S-Lactoylglutathione => Reduced glutathione + H+ + D-Lactate in the cytosol. Hydroxyacylglutathione hydrolase (EC 3.1.2.6), encoded by NP_454864.1 or NP_455483.1.